Burkholderiales bacterium 1_1_47 (cgj-tang/MAMBO_MCMC_run): Citric Acid Cycle
Organism: Burkholderiales bacterium
11 reactions and 46 genes.
The model file names no subsystems; reactions are grouped by the subsystem or pathway that their identifiers have in BiGG, VMH, KEGG or MetaCyc, so a group may be only a fragment of its pathway.

reaction | equation | compartment | EC | gene rule | PMID
3-Carboxy-1-hydroxypropyl-ThPP:lipoamide | 3-Carboxy-1-hydroxypropyl-ThPP + lipoamide <-> S-Succinyldihydrolipoamide + Thiamine diphosphate | cytosol | 1.2.4.2 | 0000000.0.peg.556 [g3] | -
2-oxoglutarate dehydrogenase | 2-Oxoglutarate + proton + Thiamine diphosphate <-> 3-Carboxy-1-hydroxypropyl-ThPP + carbon dioxide | cytosol | 1.2.4.2 | 0000000.0.peg.556 [g3] | -
fumarate reductase | Fumarate + Menaquinol 8 -> Menaquinone 8 + Succinate | cytosol | 1.3.99.1 | 0000000.0.peg.1008 [g195] or 0000000.0.peg.1073 [g196] or 0000000.0.peg.1111 [g197] or (0000000.0.peg.12 [g198] and 0000000.0.peg.9 [g199]) or 0000000.0.peg.1201 [g200] or (0000000.0.peg.1347 [g201] and 0000000.0.peg.2287 [g202]) or 0000000.0.peg.1356 [g203] or 0000000.0.peg.1367 [g204] or (0000000.0.peg.1379 [g205] and 0000000.0.peg.2313 [g206]) or (0000000.0.peg.1715 [g207] and 0000000.0.peg.29 [g208]) or (0000000.0.peg.1783 [g209] and 0000000.0.peg.1785 [g210] and 0000000.0.peg.18 [g211]) or (0000000.0.peg.1895 [g212] and 0000000.0.peg.1896 [g213] and 0000000.0.peg.2355 [g214]) or 0000000.0.peg.2106 [g215] or 0000000.0.peg.2208 [g216] or 0000000.0.peg.2274 [g217] or 0000000.0.peg.2308 [g218] or 0000000.0.peg.438 [g219] or 0000000.0.peg.470 [g220] or 0000000.0.peg.520 [g221] or 0000000.0.peg.648 [g222] or 0000000.0.peg.683 [g223] or 0000000.0.peg.739 [g224] or (0000000.0.peg.755 [g225] and 0000000.0.peg.756 [g226]) or 0000000.0.peg.842 [g227] or 0000000.0.peg.879 [g228] or 0000000.0.peg.901 [g229] or (0000000.0.peg.909 [g230] and 0000000.0.peg.910 [g231]) | -
succinate dehydrogenase (irreversible) (menaquinone8) | Menaquinone 8 + Succinate -> Fumarate + Menaquinol 8 | cytosol | - | 469610.4.peg.909 [g445] and 469610.4.peg.910 [g446] | -
fumarate reductase | 2-Demethylmenaquinol 8 + Fumarate -> 2-Demethylmenaquinone 8 + Succinate | cytosol | 1.3.99.1 | 0000000.0.peg.1008 [g195] or 0000000.0.peg.1073 [g196] or 0000000.0.peg.1111 [g197] or (0000000.0.peg.12 [g198] and 0000000.0.peg.9 [g199]) or 0000000.0.peg.1201 [g200] or (0000000.0.peg.1347 [g201] and 0000000.0.peg.2287 [g202]) or 0000000.0.peg.1356 [g203] or 0000000.0.peg.1367 [g204] or (0000000.0.peg.1379 [g205] and 0000000.0.peg.2313 [g206]) or (0000000.0.peg.1715 [g207] and 0000000.0.peg.29 [g208]) or (0000000.0.peg.1783 [g209] and 0000000.0.peg.1785 [g210] and 0000000.0.peg.18 [g211]) or (0000000.0.peg.1895 [g212] and 0000000.0.peg.1896 [g213] and 0000000.0.peg.2355 [g214]) or 0000000.0.peg.2106 [g215] or 0000000.0.peg.2208 [g216] or 0000000.0.peg.2274 [g217] or 0000000.0.peg.2308 [g218] or 0000000.0.peg.438 [g219] or 0000000.0.peg.470 [g220] or 0000000.0.peg.520 [g221] or 0000000.0.peg.648 [g222] or 0000000.0.peg.683 [g223] or 0000000.0.peg.739 [g224] or (0000000.0.peg.755 [g225] and 0000000.0.peg.756 [g226]) or 0000000.0.peg.842 [g227] or 0000000.0.peg.879 [g228] or 0000000.0.peg.901 [g229] or (0000000.0.peg.909 [g230] and 0000000.0.peg.910 [g231]) | -
succinate dehydrogenase | Flavin adenine dinucleotide oxidized + Succinate <-> Flavin adenine dinucleotide reduced + Fumarate | cytosol | 1.3.5.2 | 0000000.0.peg.1008 [g195] or 0000000.0.peg.1073 [g196] or 0000000.0.peg.1111 [g197] or (0000000.0.peg.12 [g198] and 0000000.0.peg.9 [g199]) or 0000000.0.peg.1201 [g200] or (0000000.0.peg.1347 [g201] and 0000000.0.peg.2287 [g202]) or 0000000.0.peg.1356 [g203] or 0000000.0.peg.1367 [g204] or (0000000.0.peg.1379 [g205] and 0000000.0.peg.2313 [g206]) or (0000000.0.peg.1715 [g207] and 0000000.0.peg.29 [g208]) or (0000000.0.peg.1783 [g209] and 0000000.0.peg.1785 [g210] and 0000000.0.peg.18 [g211]) or (0000000.0.peg.1895 [g212] and 0000000.0.peg.1896 [g213] and 0000000.0.peg.2355 [g214]) or 0000000.0.peg.2106 [g215] or 0000000.0.peg.2208 [g216] or 0000000.0.peg.2274 [g217] or 0000000.0.peg.2308 [g218] or 0000000.0.peg.438 [g219] or 0000000.0.peg.470 [g220] or 0000000.0.peg.520 [g221] or 0000000.0.peg.648 [g222] or 0000000.0.peg.683 [g223] or 0000000.0.peg.739 [g224] or (0000000.0.peg.755 [g225] and 0000000.0.peg.756 [g226]) or 0000000.0.peg.842 [g227] or 0000000.0.peg.879 [g228] or 0000000.0.peg.901 [g229] or (0000000.0.peg.909 [g230] and 0000000.0.peg.910 [g231]) | -
fumarase | Fumarate + Water <-> (S)-malate(2-) | cytosol | 4.2.1.2 | 469610.4.peg.1691 [g234] | -
malate dehydrogenase | (S)-malate(2-) + Nicotinamide adenine dinucleotide <-> proton + Nicotinamide adenine dinucleotide - reduced + Oxaloacetate | cytosol | 1.1.1.37 | 469610.4.peg.528 [g323] | -
phosphoenolpyruvate carboxykinase | ATP + Oxaloacetate <-> ADP + carbon dioxide + Phosphoenolpyruvate | cytosol | 4.1.1.49 | 469610.4.peg.1313 [g405] | -
succinyl-CoA synthetase (ADP-forming) | ATP + Coenzyme A + Succinate <-> ADP + hydrogenphosphate + Succinyl-CoA | cytosol | 6.2.1.5 | 469610.4.peg.1083 [g447] and 469610.4.peg.1084 [g448] | -
succinyl-CoA:enzyme N6-(dihydrolipoyl)lysine S-succinyltransferase, irreversible | dihydrolipoamide + Succinyl-CoA -> S-Succinyldihydrolipoamide + Coenzyme A | cytosol | - | 0000000.0.peg.557 [g606] | -